Cardiolipin Biosynthesis CL(18:1(11Z)/18:1(11Z)/20:4(5Z,8Z,11Z,14Z)/22:5(4Z,7Z,10Z,13Z,16Z)) (SMP0070469, PW071485)

Organism: Mus musculus
Category: Metabolic

Description:
Cardiolipin (CL) is an important component of the inner mitochondrial membrane where it constitutes about 20% of the total lipid composition. It is essential for the optimal function of numerous enzymes that are involved in mitochondrial energy metabolism (Wikipedia). Cardiolipin biosynthesis occurs mainly in the mitochondria, but there also exists an alternative synthesis route for CDP-diacylglycerol that takes place in the endoplasmic reticulum. This second route may supplement this pathway. All membrane-localized enzymes are coloured dark green in the image. First, dihydroxyacetone phosphate (or glycerone phosphate) from glycolysis is used by the cytosolic enzyme glycerol-3-phosphate dehydrogenase [NAD(+)] to synthesize sn-glycerol 3-phosphate. Second, the mitochondrial outer membrane enzyme glycerol-3-phosphate acyltransferase esterifies an acyl-group to the sn-1 position of sn-glycerol 3-phosphate to form 1-acyl-sn-glycerol 3-phosphate (lysophosphatidic acid or LPA). Third, the enzyme 1-acyl-sn-glycerol-3-phosphate acyltransferase converts LPA into phosphatidic acid (PA or 1,2-diacyl-sn-glycerol 3-phosphate) by esterifying an acyl-group to the sn-2 position of the glycerol backbone. PA is then transferred to the inner mitochondrial membrane to continue cardiolipin synthesis. Fourth, magnesium-dependent phosphatidate cytidylyltransferase catalyzes the conversion of PA into CDP-diacylglycerol. Fifth, CDP-diacylglycerol--glycerol-3-phosphate 3-phosphatidyltransferase synthesizes phosphatidylglycerophosphate (PGP). Sixth, phosphatidylglycerophosphatase and protein-tyrosine phosphatase dephosphorylates PGP to form phosphatidylglycerol (PG). Last, cardiolipin synthase catalyzes the synthesis of cardiolipin by transferring a phosphatidyl group from a second CDP-diacylglycerol to PG. It requires a divalent metal cation cofactor.

Reactions and transport:
1. NADH + Dihydroxyacetone phosphate + Hydrogen Ion => NAD + Glycerol 3-phosphate; catalysed by Glycerol-3-phosphate dehydrogenase [NAD(+)], cytoplasmic (Gpd1)
2. Glycerol 3-phosphate + cis-Vaccenoyl-CoA => Coenzyme A + LPA(18:1(11Z)/0:0); catalysed by Glycerol-3-phosphate acyltransferase 1, mitochondrial (Gpam)
3. LPA(18:1(11Z)/0:0) + cis-Vaccenoyl-CoA => Coenzyme A + PA(18:1(11Z)/18:1(11Z)); catalysed by 1-acyl-sn-glycerol-3-phosphate acyltransferase epsilon (Agpat5)
4. Transport: PA(18:1(11Z)/18:1(11Z)) [Mitochondrial Outer Membrane] => PA(18:1(11Z)/18:1(11Z)) [Mitochondrial Inner Membrane]
5. Cytidine triphosphate + PA(18:1(11Z)/18:1(11Z)) => Pyrophosphate + CDP-DG(18:1(11Z)/18:1(11Z)); catalysed by Phosphatidate cytidylyltransferase 2 (Cds2); EC 2.7.7.41
6. CDP-DG(18:1(11Z)/18:1(11Z)) + Glycerol 3-phosphate => Cytidine monophosphate + PGP(18:1(11Z)/18:1(11Z)); catalysed by CDP-diacylglycerol--glycerol-3-phosphate 3-phosphatidyltransferase, mitochondrial (Pgs1); EC 2.7.8.5
7. Water + PGP(18:1(11Z)/18:1(11Z)) => Phosphate + PG(18:1(11Z)/18:1(11Z)); catalysed by Phosphatidylglycerophosphatase and protein-tyrosine phosphatase 1 (Ptpmt1)
8. CDP-DG(20:4(5Z,8Z,11Z,14Z)/22:5(4Z,7Z,10Z,13Z,16Z)) + PG(18:1(11Z)/18:1(11Z)) => Cytidine monophosphate + CL(18:1(11Z)/18:1(11Z)/20:4(5Z,8Z,11Z,14Z)/22:5(4Z,7Z,10Z,13Z,16Z)); catalysed by Cardiolipin synthase (CMP-forming) (Crls1)

Linked pathways:
Glycolysis via Dihydroxyacetone phosphate

Proteins:
Glycerol-3-phosphate acyltransferase 1, mitochondrial (Gpam, Q61586); Phosphatidylglycerophosphatase and protein-tyrosine phosphatase 1 (Ptpmt1, Q66GT5); CDP-diacylglycerol--glycerol-3-phosphate 3-phosphatidyltransferase, mitochondrial (Pgs1, Q8BHF7); Phosphatidate cytidylyltransferase 2 (Cds2, Q99L43); 1-acyl-sn-glycerol-3-phosphate acyltransferase epsilon (Agpat5, Q9D1E8); Cardiolipin synthase (CMP-forming) (Crls1, Q80ZM8); Glycerol-3-phosphate dehydrogenase [NAD(+)], cytoplasmic (Gpd1, P13707)

Metabolites:
CDP-DG(18:1(11Z)/18:1(11Z)); CDP-DG(20:4(5Z,8Z,11Z,14Z)/22:5(4Z,7Z,10Z,13Z,16Z)); CL(18:1(11Z)/18:1(11Z)/20:4(5Z,8Z,11Z,14Z)/22:5(4Z,7Z,10Z,13Z,16Z)); Coenzyme A; Cytidine monophosphate; Cytidine triphosphate; Dihydroxyacetone phosphate; Glycerol 3-phosphate; Hydrogen Ion; LPA(18:1(11Z)/0:0); NAD; NADH; PA(18:1(11Z)/18:1(11Z)); PG(18:1(11Z)/18:1(11Z)); PGP(18:1(11Z)/18:1(11Z)); Phosphate; Pyrophosphate; Water; cis-Vaccenoyl-CoA